L-threonine degradation I in an organism or community that the file does not name
Subsystem of GCA_000165735.1 (dienerlab/2026_strain_course), a genome-scale metabolic model of an organism or community that the file does not name. It holds 8 reactions and 3 genes.

reaction | equation | compartment | EC | gene rule | PMID
rxn00165_c0: L-serine ammonia-lyase | L-Serine → Pyruvate + NH3 | cytosol | 4.3.1.19 | GL538208_1_465 | -
rxn00225_c0: ATP:acetate phosphotransferase | ATP + Acetate ⇌ ADP + Acetylphosphate | cytosol | 2.7.2.1 | GL538208_1_763 | -
rxn00670_c0: propanoyl-CoA:phosphate propanoyltransferase | Phosphate + Propionyl-CoA ⇌ CoA + Propionyl phosphate | cytosol | 2.3.1.222 | GL538209_1_39 | -
rxn00985_c0: ATP:propanoate phosphotransferase | ATP + Propionate ⇌ ADP + Propionyl phosphate | cytosol | 2.7.2.15, 2.7.2.1 | GL538208_1_763 | -
rxn00737_c0: L-threonine ammonia-lyase (2-oxobutanoate-forming) | L-Threonine → NH3 + 2-Oxobutyrate | cytosol | 4.3.1.19 | GL538208_1_465 | -
rxn01236_c0: ATP:butanoate 1-phosphotransferase | ATP + Butyrate ⇌ ADP + Butanoylphosphate | cytosol | 2.7.2.7, 2.7.2.1, 2.7.2.15, 2.7.2.14 | - | -
rxn02812_c0: ATP:branched-chain-fatty-acid 1-phosphotransferase | H+ + ATP + Isobutyrate ⇌ ADP + 2-Methylpropionyl phosphate | cytosol | 2.7.2.7, 2.7.2.1, 2.7.2.15, 2.7.2.14 | - | -
rxn44493_c0: 2-iminopropanoate deaminase | H2O + 2-iminiopropanoate → Pyruvate + NH3 | cytosol | 3.5.99.10 | - | -

Genes: GL538208_1_465, GL538208_1_763, GL538209_1_39